SRR9274971.asm1 (Gibbons-Lab/2021_microbiome_course_data): Selenoamino acid metabolism
Organism: an organism or community that the file does not name
4 reactions and 7 genes.
The model file names no subsystems; reactions are grouped by the subsystem or pathway that their identifiers have in BiGG, VMH, KEGG or MetaCyc, so a group may be only a fragment of its pathway.

1. Selenate adenylyltransferase (SELADT), EC 2.7.7.4
   ATP + H+ + Selenate → Adenylylselenate + Diphosphate  (cytosol)
   Genes: k141_231_7 or (k141_231_5 and k141_231_6)
   MetaNetX MNXR104310

2. Adenylyl-selenate kinase (ADSELK), EC 2.7.1.25
   Adenylylselenate + ATP → 3'-Phosphoadenylylselenate + ADP + H+  (cytosol)
   Genes: k141_231_7 or (k141_231_5 and k141_231_6)
   MetaNetX MNXR95491

3. O3-Acetyl-L-serine acetate-lyase (adding hydrogen sulfide), cytosol (ACSERL), EC 2.5.1.47
   O-Acetyl-L-serine + Selenide → Acetate + Selenocysteine  (cytosol)
   Genes: k141_644_1 or k141_889_11
   KEGG R03601; MetaNetX MNXR95414

4. Selenocysteine lyase (nadph) (SELCYSLY3)
   NADPH + Selenocysteine → L-Alanine + NADP+ + Selenide  (cytosol)
   Genes: k141_680_103 or k141_851_10
   MetaNetX MNXR104313

Genes: k141_644_1, k141_889_11, k141_231_7, k141_231_5, k141_231_6, k141_680_103, k141_851_10